A KEGG organism pathway
Organism: Streptococcus constellatus subsp. pharyngis C818 (Prokaryotes > Bacteria > Bacilli > Streptococcus)
Derived from the reference map by orthology, which does not show that the pathway is active here.

Reactions
  1-Acyl-sn-glycerol 3-phosphate => Phosphatidate. Phosphatidate + CoA <=> 1-Acyl-sn-glycerol 3-phosphate + Acyl-CoA (R02241, EC 2.3.1.51). Catalysed by 1-acyl-sn-glycerol-3-phosphate acyltransferase: SCR2_1357.
  Glycerol => sn-Glycerol 3-phosphate. ATP + Glycerol <=> ADP + sn-Glycerol 3-phosphate (R00847, EC 2.7.1.30). Catalysed by glycerol kinase: glpK (SCR2_0150).
  Acyl phosphate + sn-Glycerol 3-phosphate => 1-Acyl-sn-glycerol 3-phosphate. Acyl phosphate + sn-Glycerol 3-phosphate <=> 1-Acyl-sn-glycerol 3-phosphate + Orthophosphate (R12241, EC 2.3.1.275). Catalysed by acyl phosphate:glycerol-3-phosphate acyltransferase: SCR2_0904.
  1,2-Diacyl-sn-glycerol => Phosphatidate. ATP + 1,2-Diacyl-sn-glycerol <=> ADP + Phosphatidate (R02240, EC 2.7.1.107). Catalysed by diacylglycerol kinase (ATP): SCR2_0808.
  Diglucosyldiacylglycerol => Glycerophosphoglycoglycerolipid. Phosphatidylglycerol + Diglucosyldiacylglycerol <=> 1,2-Diacyl-sn-glycerol + Glycerophosphoglycoglycerolipid (R05081, EC 2.7.8.20). Catalysed by lipoteichoic acid synthase: SCR2_1293.
  1,2-Diacyl-sn-glycerol => 1,2-Diacyl-3-alpha-D-glucosyl-sn-glycerol. UDP-glucose + 1,2-Diacyl-sn-glycerol <=> UDP + 1,2-Diacyl-3-alpha-D-glucosyl-sn-glycerol (R10850, EC 2.4.1.337). Catalysed by 1,2-diacylglycerol 3-alpha-glucosyltransferase: SCR2_1121.
  1,2-Diacyl-3-alpha-D-glucosyl-sn-glycerol => alpha-Kojibiosyldiacylglycerol. UDP-glucose + 1,2-Diacyl-3-alpha-D-glucosyl-sn-glycerol <=> UDP + alpha-Kojibiosyldiacylglycerol (R05164, EC 2.4.1.208). Catalysed by 1,2-diacylglycerol-3-alpha-glucose alpha-1,2-glucosyltransferase: SCR2_1122.
  alpha-Kojibiosyldiacylglycerol => Glycerophosphoglycoglycerolipid. Phosphatidylglycerol + alpha-Kojibiosyldiacylglycerol <=> 1,2-Diacyl-sn-glycerol + Glycerophosphoglycoglycerolipid (R10849, EC 2.7.8.20). Catalysed by lipoteichoic acid synthase: SCR2_1293.
  Glycerol <=> Glycerone. Glycerol + NAD+ <=> Glycerone + NADH + H+ (R01034, EC 1.1.1.6). Catalysed by glycerol dehydrogenase: gldA (SCR2_1316).
  Glycerone => Glycerone phosphate. Phosphoenolpyruvate + Glycerone <=> Pyruvate + Glycerone phosphate (R01012, EC 2.7.1.121). Catalysed by phosphoenolpyruvate---glycerone phosphotransferase subunit DhaK: SCR2_0065; phosphoenolpyruvate---glycerone phosphotransferase subunit DhaL: SCR2_0066; phosphoenolpyruvate---glycerone phosphotransferase subunit DhaM: SCR2_0067.
  D-Glycerate => 2-Phospho-D-glycerate. D-Glycerate + ATP <=> 2-Phospho-D-glycerate + ADP (R08572, EC 2.7.1.165). Catalysed by glycerate 2-kinase: SCR2_1036.
  Acyl-[acyl-carrier protein] => Acyl phosphate. Acyl-[acyl-carrier protein] + Orthophosphate <=> Acyl phosphate + Acyl-carrier protein (R12240, EC 2.3.1.274). Catalysed by phosphate acyltransferase: plsX (SCR2_0044).

The pathway described above: Glycerolipid metabolism - Streptococcus constellatus subsp. pharyngis C818
KEGG pathway scos00561
Class: Metabolism > Lipid metabolism
